Glycolysis and Gluconeogenesis in Staphylococcus aureus subsp. aureus MSSA476
Subsystem of Staphylococcus aureus subsp. aureus MSSA476 SEED model (ModelSEED/ProjectNotebooks), a genome-scale metabolic model of Staphylococcus aureus subsp. aureus MSSA476. It holds 6 reactions and 6 genes.

- 2-Phospho-D-glycerate <=> H2O + Phosphoenolpyruvate in the cytosol. 2-Phospho-D-glycerate hydro-lyase (EC 4.2.1.11), encoded by peg.736.
- H2O + D-fructose-1,6-bisphosphate => Phosphate + H+ + D-fructose-6-phosphate in the cytosol. D-Fructose-1,6-bisphosphate 1-phosphohydrolase (EC 3.1.3.11), encoded by peg.2381.
- 2-Phospho-D-glycerate <=> 3-Phosphoglycerate in the cytosol. 2-Phospho-D-glycerate 2,3-phosphomutase (EC 5.4.2.1), encoded by peg.735.
- ATP + H+ + 3-Phosphoglycerate <=> ADP + 1,3-Bisphospho-D-glycerate in the cytosol. ATP:3-phospho-D-glycerate 1-phosphotransferase (EC 2.7.2.3), encoded by peg.733.
- NADH + 1,3-Bisphospho-D-glycerate => NAD + Phosphate + Glyceraldehyde3-phosphate in the cytosol. D-Glyceraldehyde-3-phosphate:NAD+ oxidoreductase(phosphorylating) (EC 1.2.1.12), encoded by peg.732.
- NADPH + 1,3-Bisphospho-D-glycerate => NADP + Phosphate + Glyceraldehyde3-phosphate in the cytosol. D-Glyceraldehyde-3-phosphate:NADP+ oxidoreductase(phosphorylating) (EC 1.2.1.12), encoded by peg.1601.